De Novo Triacylglycerol Biosynthesis TG(18:1(11Z)/22:6(4Z,7Z,10Z,13Z,16Z,19Z)/22:5(7Z,10Z,13Z,16Z,19Z)) (SMP0154977)

Organism: Bos taurus
Category: Metabolite Pathway / Metabolic
Propagated by homology from SMP0022135

Description
A triglyceride (TG, triacylglycerol, TAG, or triacylglyceride) is an ester derived from glycerol and three fatty acids. Triglycerides are the main constituents of body fat in humans and other animals, as well as vegetable fat. They are also present in the blood to enable the bidirectional transference of adipose fat and blood glucose from the liver, and are a major component of human skin oils. (Wikipedia) De novo biosynthesis of triglycerides is also known as the phosphatidic acid pathway, and it is mainly associated with the liver and adipose tissue. All membrane-localized enzymes are coloured dark green in the image. First, dihydroxyacetone phosphate (or glycerone phosphate) from glycolysis is used by the cytosolic enzyme glycerol-3-phosphate dehydrogenase [NAD(+)] to synthesize sn-glycerol 3-phosphate. Second, the mitochondrial outer membrane enzyme glycerol-3-phosphate acyltransferase esterifies an acyl-group to the sn-1 position of sn-glycerol 3-phosphate to form 1-acyl-sn-glycerol 3-phosphate (lysophosphatidic acid or LPA). The next three steps are localized to the endoplasmic reticulum membrane. The enzyme 1-acyl-sn-glycerol-3-phosphate acyltransferase converts LPA into phosphatidic acid (1,2-diacyl-sn-glycerol 3-phosphate) by esterifying an acyl-group to the sn-2 position of the glycerol backbone. Next, magnesium-dependent phosphatidate phosphatase catalyzes the conversion of phosphatidic acid into diacylglycerol. Last, the enzyme diacylglycerol O-acyltransferase synthesizes triacylglycerol from diacylglycerol and a fatty acyl-CoA.

Proteins
Glycerol-3-phosphate dehydrogenase [NAD(+)], cytoplasmic (GPD1, Q5EA88)

Metabolites
cis-Vaccenoyl-CoA; Clupanodonoyl-CoA; Coenzyme A; DG(18:1(11Z)/22:6(4Z,7Z,10Z,13Z,16Z,19Z)/0:0); Dihydroxyacetone phosphate; Docosahexaenoyl-CoA; Glycerol 3-phosphate; Hydrogen Ion; LysoPA(18:1(11Z)/0:0); NAD; NADH; PA(18:1(11Z)/22:6(4Z,7Z,10Z,13Z,16Z,19Z)); Phosphate; TG(18:1(11Z)/22:6(4Z,7Z,10Z,13Z,16Z,19Z)/22:5(7Z,10Z,13Z,16Z,19Z)); Water

Reactions among these elements
1. Dihydroxyacetone phosphate + NADH => Glycerol 3-phosphate + NAD; enzyme: Glycerol-3-phosphate dehydrogenase [NAD(+)], cytoplasmic (GPD1)
2. cis-Vaccenoyl-CoA + Glycerol 3-phosphate => Coenzyme A + LysoPA(18:1(11Z)/0:0); enzyme: Glycerol-3-phosphate acyltransferase (GNPAT), glycerol-3-phosphate acyltransferase
3. LysoPA(18:1(11Z)/0:0) + Docosahexaenoyl-CoA => Coenzyme A + PA(18:1(11Z)/22:6(4Z,7Z,10Z,13Z,16Z,19Z)); enzyme: 1-Acyl-sn-glycerol-3-phosphate acyltransferase (AGPAT1)
4. PA(18:1(11Z)/22:6(4Z,7Z,10Z,13Z,16Z,19Z)) + Water => DG(18:1(11Z)/22:6(4Z,7Z,10Z,13Z,16Z,19Z)/0:0) + Phosphate; enzyme: Phosphatidate phosphatase
5. DG(18:1(11Z)/22:6(4Z,7Z,10Z,13Z,16Z,19Z)/0:0) + Clupanodonoyl-CoA => TG(18:1(11Z)/22:6(4Z,7Z,10Z,13Z,16Z,19Z)/22:5(7Z,10Z,13Z,16Z,19Z)) + Coenzyme A; enzyme: Diacylglycerol O-acyltransferase

References
PMID 16305752, PMID 16276094, PMID 11860120, PMID 19393038, PMID 11827942, PMID 12077321